Serinicoccus-marinus (paromita98/RECONSTRUCTION-OF-GENOME-SCALE-METABOLIC-MODEL): guanosine nucleotides degradation II
Organism: Serinicoccus marinus
18 reactions and 3 genes.

1. Adenosine 5'-monophosphate phosphohydrolase, EC 3.1.3.5
   H2O + AMP => Phosphate + Adenosine  (cytosol)
   Genes: NZ_CP043808_1_1515496_1514852
   KEGG R00183; MetaNetX MNXR102037

2. Cytidine-5'-monophosphate phosphohydrolase, EC 3.1.3.5
   H2O + CMP => Phosphate + Cytidine  (cytosol)
   Genes: NZ_CP043808_1_1515496_1514852
   KEGG R00511; MetaNetX MNXR102034

3. Uridine 5'-monophosphate phosphohydrolase, EC 3.1.3.5
   H2O + UMP => Phosphate + Uridine  (cytosol)
   Genes: NZ_CP043808_1_1515496_1514852
   KEGG R00963; MetaNetX MNXR102032

4. Inosine 5'-monophosphate phosphohydrolase, EC 3.1.3.5
   H2O + IMP => Phosphate + Inosine  (cytosol)
   Genes: NZ_CP043808_1_1515496_1514852
   KEGG R01126; MetaNetX MNXR102030

5. Guanosine 5'-monophosphate phosphohydrolase, EC 3.1.3.5
   H2O + GMP => Phosphate + Guanosine  (cytosol)
   Genes: NZ_CP043808_1_1515496_1514852
   KEGG R01227; MetaNetX MNXR100381

6. Thymidylate 5'-phosphohydrolase, EC 3.1.3.5
   H2O + dTMP => Phosphate + Thymidine  (cytosol)
   Genes: NZ_CP043808_1_1515496_1514852
   KEGG R01569; MetaNetX MNXR102035

7. 2'-Deoxycytidine 5'-monophosphate phosphohydrolase, EC 3.1.3.5
   H2O + dCMP => Phosphate + Deoxycytidine  (cytosol)
   Genes: NZ_CP043808_1_1515496_1514852
   KEGG R01664; MetaNetX MNXR102033

8. Guanine aminohydrolase, EC 3.5.4.3
   H2O + H+ + Guanine => NH3 + XAN  (cytosol)
   KEGG R01676; MetaNetX MNXR100464

9. hypoxanthine:NAD+ oxidoreductase, EC 1.17.1.4, 1.1.1.204
   H2O + NAD + HYXN <=> H+ + NADH + XAN  (cytosol)
   Genes: NZ_CP043808_1_1190423_1192666 or NZ_CP043808_1_1722223_1719884
   KEGG R01768; MetaNetX MNXR100747

10. xanthine:NAD+ oxidoreductase, EC 1.17.1.4, 1.1.1.204
   H2O + NAD + XAN <=> H+ + NADH + Urate  (cytosol)
   Genes: NZ_CP043808_1_1190423_1192666 or NZ_CP043808_1_1722223_1719884
   KEGG R02103; MetaNetX MNXR105225

11. 2'-Deoxyguanosine 5'-monophosphate phosphohydrolase, EC 3.1.3.5
   H2O + dGMP => Phosphate + Deoxyguanosine  (cytosol)
   Genes: NZ_CP043808_1_1515496_1514852
   KEGG R01968; MetaNetX MNXR102038

12. 2'-Deoxyadenosine 5'-monophosphate phosphohydrolase, EC 3.1.3.5
   H2O + dAMP => Phosphate + Deoxyadenosine  (cytosol)
   Genes: NZ_CP043808_1_1515496_1514852
   KEGG R02088; MetaNetX MNXR102036

13. 2'-Deoxyuridine 5'-monophosphate phosphohydrolase, EC 3.1.3.5
   H2O + dUMP => Phosphate + Deoxyuridine  (cytosol)
   Genes: NZ_CP043808_1_1515496_1514852
   KEGG R02102; MetaNetX MNXR102028

14. Nicotinamide ribonucleotide phosphohydrolase, EC 3.1.3.5
   H2O + Nicotinamide ribonucleotide => Phosphate + N-Ribosylnicotinamide  (cytosol)
   Genes: NZ_CP043808_1_1515496_1514852
   KEGG R02323; MetaNetX MNXR101970

15. Xanthosine 5'-phosphate phosphohydrolase, EC 3.1.3.5
   H2O + XMP => Phosphate + Xanthosine  (cytosol)
   Genes: NZ_CP043808_1_1515496_1514852
   KEGG R02719; MetaNetX MNXR102029

16. Nicotinate D-ribonucleotide phosphohydrolase, EC 3.1.3.5
   H2O + Nicotinate ribonucleotide => Phosphate + Nicotinate D-ribonucleoside  (cytosol)
   Genes: NZ_CP043808_1_1515496_1514852
   KEGG R03346; MetaNetX MNXR102027

17. 5'-ribonucleotide phosphohydrolase, EC 3.1.3.5
   H2O + 5'-Ribonucleotide => Phosphate + H+ + Ribonucleoside  (cytosol)
   Genes: NZ_CP043808_1_1515496_1514852
   KEGG R07297; MetaNetX MNXR110972

18. 5'-nucleotidase (dIMP), EC 3.1.3.5
   H2O + dIMP => Phosphate + Deoxyinosine  (cytosol)
   Genes: NZ_CP043808_1_1515496_1514852